# Biosynthesis of cofactors - Achromobacter insolitus (part 1 of 2)
KEGG pathway ais01240
Organism: Achromobacter insolitus (Prokaryotes > Bacteria > Betaproteobacteria > Achromobacter)
The steps and any description are KEGG's general ones. This genome's genes are matched to them by orthology.
Class: Pathway map

Heme biosynthesis, plants and bacteria, glutamate => heme (module M00121, complete in this genome):
(1) L-Glutamate => L-Glutamyl-tRNA(Glu). tRNA(Glu) + L-Glutamate + ATP <=> L-Glutamyl-tRNA(Glu) + Diphosphate + AMP (R05578, EC 6.1.1.17). Catalysed by glutamyl-tRNA synthetase: BUW96_22580.
(2) L-Glutamyl-tRNA(Glu) => (S)-4-Amino-5-oxopentanoate. L-Glutamyl-tRNA(Glu) + NADPH + H+ <=> (S)-4-Amino-5-oxopentanoate + tRNA(Glu) + NADP+ (R04109, EC 1.2.1.70). Catalysed by glutamyl-tRNA reductase: BUW96_23240.
(3) (S)-4-Amino-5-oxopentanoate => 5-Aminolevulinate. 5-Aminolevulinate <=> (S)-4-Amino-5-oxopentanoate (R02272, EC 5.4.3.8). Catalysed by glutamate-1-semialdehyde 2,1-aminomutase: BUW96_22845, BUW96_29195.
(4) 5-Aminolevulinate => Porphobilinogen. 2 5-Aminolevulinate <=> Porphobilinogen + 2 H2O (R00036, EC 4.2.1.24). Catalysed by porphobilinogen synthase: BUW96_25185.
(5) Porphobilinogen => Hydroxymethylbilane. 4 Porphobilinogen + H2O <=> Hydroxymethylbilane + 4 Ammonia (R00084, EC 2.5.1.61). Catalysed by hydroxymethylbilane synthase: BUW96_00110.
(6) Hydroxymethylbilane => Uroporphyrinogen III. Hydroxymethylbilane <=> Uroporphyrinogen III + H2O (R03165, EC 4.2.1.75). Catalysed by uroporphyrinogen-III synthase: BUW96_00115.
(7) Uroporphyrinogen III => Coproporphyrinogen III. Uroporphyrinogen III <=> Coproporphyrinogen III + 4 CO2 (R03197, EC 4.1.1.37). Catalysed by uroporphyrinogen decarboxylase: BUW96_27685.
(8) Coproporphyrinogen III => Protoporphyrinogen IX. Coproporphyrinogen III + Oxygen <=> Protoporphyrinogen IX + 2 CO2 + 2 H2O (R03220, EC 1.3.3.3). Catalysed by coproporphyrinogen III oxidase: BUW96_00910. Alternatively: Coproporphyrinogen III + 2 S-Adenosyl-L-methionine <=> Protoporphyrinogen IX + 2 CO2 + 2 L-Methionine + 2 5'-Deoxyadenosine (R06895, EC 1.3.98.3). Catalysed by oxygen-independent coproporphyrinogen III oxidase: BUW96_01685.
(9) Protoporphyrinogen IX => Protoporphyrin. Protoporphyrinogen IX + 3 Acceptor <=> Protoporphyrin + 3 Reduced acceptor (R12605, EC 1.3.99.-). Catalysed by protoporphyrinogen IX oxidase: BUW96_10690, BUW96_18295.
(10) Protoporphyrin => Heme. Protoporphyrin + Fe2+ <=> Heme + 2 H+ (R00310, EC 4.98.1.1). Catalysed by protoporphyrin/coproporphyrin ferrochelatase: BUW96_20400.

Pimeloyl-ACP biosynthesis, BioC-BioH pathway, malonyl-ACP => pimeloyl-ACP (module M00572, complete in this genome):
(1) Malonyl-[acyl-carrier protein] => Malonyl-[acp] methyl ester. S-Adenosyl-L-methionine + Malonyl-[acyl-carrier protein] <=> S-Adenosyl-L-homocysteine + Malonyl-[acp] methyl ester (R09543, EC 2.1.1.197). Catalysed by malonyl-CoA O-methyltransferase: BUW96_23745.
(2) Malonyl-[acp] methyl ester => 3-Ketoglutaryl-[acp] methyl ester. Malonyl-[acp] methyl ester + Malonyl-[acyl-carrier protein] <=> 3-Ketoglutaryl-[acp] methyl ester + CO2 + Acyl-carrier protein (R10115, EC 2.3.1.179). Catalysed by 3-oxoacyl-[acyl-carrier-protein] synthase II: BUW96_18660.
(3) 3-Ketoglutaryl-[acp] methyl ester => 3-Hydroxyglutaryl-[acp] methyl ester. 3-Ketoglutaryl-[acp] methyl ester + NADPH + H+ <=> 3-Hydroxyglutaryl-[acp] methyl ester + NADP+ (R10116, EC 1.1.1.100). Catalysed by 3-oxoacyl-[acyl-carrier protein] reductase: BUW96_02725, BUW96_03145, BUW96_06650, BUW96_08650, BUW96_10140, BUW96_13335, BUW96_15295, BUW96_15900, BUW96_16045, BUW96_16100, BUW96_17890, fabG (BUW96_18670), BUW96_21430, BUW96_21570, BUW96_23180, BUW96_23380, BUW96_28255, BUW96_28340, BUW96_28420.
(4) 3-Hydroxyglutaryl-[acp] methyl ester => Enoylglutaryl-[acp] methyl ester. 3-Hydroxyglutaryl-[acp] methyl ester <=> Enoylglutaryl-[acp] methyl ester + H2O (R10117, EC 4.2.1.59). Catalysed by 3-hydroxyacyl-[acyl-carrier-protein] dehydratase: BUW96_04130.
(5) Enoylglutaryl-[acp] methyl ester => Glutaryl-[acp] methyl ester. Enoylglutaryl-[acp] methyl ester + NADPH + H+ <=> Glutaryl-[acp] methyl ester + NADP+ (R10118, EC 1.3.1.10). Catalysed by enoyl-[acyl-carrier protein] reductase I: BUW96_14350, BUW96_22140.
(6) Glutaryl-[acp] methyl ester => 3-Ketopimeloyl-[acp] methyl ester. Glutaryl-[acp] methyl ester + Malonyl-[acyl-carrier protein] <=> 3-Ketopimeloyl-[acp] methyl ester + CO2 + Acyl-carrier protein (R10119, EC 2.3.1.179). Catalysed by 3-oxoacyl-[acyl-carrier-protein] synthase II: BUW96_18660.
(7) 3-Ketopimeloyl-[acp] methyl ester => 3-Hydroxypimeloyl-[acp] methyl ester. 3-Ketopimeloyl-[acp] methyl ester + NADPH + H+ <=> 3-Hydroxypimeloyl-[acp] methyl ester + NADP+ (R10120, EC 1.1.1.100). Catalysed by 3-oxoacyl-[acyl-carrier protein] reductase: BUW96_02725, BUW96_03145, BUW96_06650, BUW96_08650, BUW96_10140, BUW96_13335, BUW96_15295, BUW96_15900, BUW96_16045, BUW96_16100, BUW96_17890, fabG, BUW96_21430, BUW96_21570, BUW96_23180, BUW96_23380, BUW96_28255, BUW96_28340, BUW96_28420.
(8) 3-Hydroxypimeloyl-[acp] methyl ester => Enoylpimeloyl-[acp] methyl ester. 3-Hydroxypimeloyl-[acp] methyl ester <=> Enoylpimeloyl-[acp] methyl ester + H2O (R10121, EC 4.2.1.59). Catalysed by 3-hydroxyacyl-[acyl-carrier-protein] dehydratase: BUW96_04130.
(9) Enoylpimeloyl-[acp] methyl ester => Pimeloyl-[acyl-carrier protein] methyl ester. Enoylpimeloyl-[acp] methyl ester + NADPH + H+ <=> Pimeloyl-[acyl-carrier protein] methyl ester + NADP+ (R10122, EC 1.3.1.10). Catalysed by enoyl-[acyl-carrier protein] reductase I: BUW96_14350, BUW96_22140.
(10) Pimeloyl-[acyl-carrier protein] methyl ester => Pimeloyl-[acyl-carrier protein]. Pimeloyl-[acyl-carrier protein] methyl ester + H2O <=> Pimeloyl-[acyl-carrier protein] + Methanol (R09725, EC 3.1.1.85). Catalysed by pimeloyl-[acyl-carrier protein] methyl ester esterase: BUW96_11015.

NAD biosynthesis, aspartate => quinolinate => NAD (module M00115, complete in this genome):
(1) L-Aspartate => Iminoaspartate. L-Aspartate + Oxygen <=> Iminoaspartate + Hydrogen peroxide (R00481, EC 1.4.3.16). Catalysed by L-aspartate oxidase: BUW96_10750. Alternatively: L-Aspartate + NAD+ <=> Iminoaspartate + NADH + H+ (R07410, EC 1.4.1.21). Catalysed by aspartate dehydrogenase: BUW96_10620. Alternatively: L-Aspartate + NADP+ <=> Iminoaspartate + NADPH + H+ (R07407, EC 1.4.1.21). Catalysed by aspartate dehydrogenase: BUW96_10620.
(2) Iminoaspartate => Quinolinate. Quinolinate + 2 H2O + Orthophosphate <=> Iminoaspartate + Glycerone phosphate (R04292, EC 2.5.1.72). Catalysed by quinolinate synthase: BUW96_10755.
(3) Quinolinate => Nicotinate D-ribonucleotide. Nicotinate D-ribonucleotide + Diphosphate + CO2 <=> Quinolinate + 5-Phospho-alpha-D-ribose 1-diphosphate (R03348, EC 2.4.2.19). Catalysed by nicotinate-nucleotide pyrophosphorylase (carboxylating): BUW96_22160.
(4) Nicotinate D-ribonucleotide => Deamino-NAD+. ATP + Nicotinate D-ribonucleotide <=> Diphosphate + Deamino-NAD+ (R03005, EC 2.7.7.18). Catalysed by nicotinate-nucleotide adenylyltransferase: BUW96_00905.
(5) Deamino-NAD+ => NAD+. ATP + Deamino-NAD+ + L-Glutamine + H2O <=> AMP + Diphosphate + NAD+ + L-Glutamate (R00257, EC 6.3.5.1). Catalysed by NAD+ synthase (glutamine-hydrolysing): BUW96_03355.

Pyrimidine ribonucleotide biosynthesis, UMP => UDP/UTP,CDP/CTP (module M00052, complete in this genome):
(1) UMP <=> UDP. ATP + UMP <=> ADP + UDP (R00158, EC 2.7.4.22). Catalysed by uridylate kinase: BUW96_04085.
(2) UDP <=> UTP. ATP + UDP <=> ADP + UTP (R00156, EC 2.7.4.6). Catalysed by nucleoside-diphosphate kinase: BUW96_01215.
(3) UTP => CTP. ATP + UTP + Ammonia <=> ADP + Orthophosphate + CTP (R00571, EC 6.3.4.2). Catalysed by CTP synthase: pyrG (BUW96_18365). Alternatively: ATP + UTP + L-Glutamine + H2O <=> ADP + Orthophosphate + CTP + L-Glutamate (R00573, EC 6.3.4.2). Catalysed by CTP synthase: pyrG.
(4) CTP <=> CDP. ATP + CDP <=> ADP + CTP (R00570, EC 2.7.4.6). Catalysed by nucleoside-diphosphate kinase: BUW96_01215.

Pantothenate biosynthesis, valine/L-aspartate => pantothenate (module M00119, complete in this genome):
(1) L-Valine <=> 3-Methyl-2-oxobutanoic acid. L-Valine + 2-Oxoglutarate <=> 3-Methyl-2-oxobutanoic acid + L-Glutamate (R01214, EC 2.6.1.42). Catalysed by branched-chain amino acid aminotransferase: BUW96_18870, BUW96_20680.
(2) 3-Methyl-2-oxobutanoic acid => 2-Dehydropantoate. 5,10-Methylenetetrahydrofolate + 3-Methyl-2-oxobutanoic acid + H2O <=> Tetrahydrofolate + 2-Dehydropantoate (R01226, EC 2.1.2.11). Catalysed by 3-methyl-2-oxobutanoate hydroxymethyltransferase: BUW96_27110.
(3) 2-Dehydropantoate => (R)-Pantoate. (R)-Pantoate + NADP+ <=> 2-Dehydropantoate + NADPH + H+ (R02472, EC 1.1.1.169). Catalysed by 2-dehydropantoate 2-reductase: BUW96_25985, BUW96_29420.
(4) New starting compound: L-Aspartate => beta-Alanine. L-Aspartate <=> beta-Alanine + CO2 (R00489, EC 4.1.1.11). Catalysed by aspartate 1-decarboxylase: BUW96_01120.
(5) (R)-Pantoate + beta-Alanine => Pantothenate. ATP + (R)-Pantoate + beta-Alanine <=> AMP + Diphosphate + Pantothenate (R02473, EC 6.3.2.1). Catalysed by pantoate--beta-alanine ligase: BUW96_23105.

Coenzyme A biosynthesis, pantothenate => CoA (module M00120, complete in this genome):
(1) Pantothenate => D-4'-Phosphopantothenate. ATP + Pantothenate <=> ADP + D-4'-Phosphopantothenate (R03018, EC 2.7.1.33). Catalysed by type III pantothenate kinase: BUW96_24665.
(2) D-4'-Phosphopantothenate => (R)-4'-Phosphopantothenoyl-L-cysteine. CTP + D-4'-Phosphopantothenate + L-Cysteine <=> CMP + Diphosphate + (R)-4'-Phosphopantothenoyl-L-cysteine (R04231, EC 6.3.2.5). Catalysed by phosphopantothenoylcysteine decarboxylase / phosphopantothenate---cysteine ligase: BUW96_09675.
(3) (R)-4'-Phosphopantothenoyl-L-cysteine => Pantetheine 4'-phosphate. (R)-4'-Phosphopantothenoyl-L-cysteine <=> Pantetheine 4'-phosphate + CO2 (R03269, EC 4.1.1.36). Catalysed by phosphopantothenoylcysteine decarboxylase / phosphopantothenate---cysteine ligase: BUW96_09675.
(4) Pantetheine 4'-phosphate => Dephospho-CoA. ATP + Pantetheine 4'-phosphate <=> Diphosphate + Dephospho-CoA (R03035, EC 2.7.7.3). Catalysed by pantetheine-phosphate adenylyltransferase: BUW96_16515.
(5) Dephospho-CoA => CoA. ATP + Dephospho-CoA <=> ADP + CoA (R00130, EC 2.7.1.24). Catalysed by dephospho-CoA kinase: BUW96_23085.

Biotin biosynthesis, pimeloyl-ACP/CoA => biotin (module M00123, complete in this genome):
(1) Pimeloyl-[acyl-carrier protein] => 8-Amino-7-oxononanoate. Pimeloyl-[acyl-carrier protein] + L-Alanine <=> 8-Amino-7-oxononanoate + Acyl-carrier protein + CO2 (R10124, EC 2.3.1.47). Catalysed by 8-amino-7-oxononanoate synthase: BUW96_06525, BUW96_11010.
(2) New starting compound: Pimeloyl-CoA => 8-Amino-7-oxononanoate. Pimeloyl-CoA + L-Alanine <=> 8-Amino-7-oxononanoate + CoA + CO2 (R03210, EC 2.3.1.47). Catalysed by 8-amino-7-oxononanoate synthase: BUW96_06525, BUW96_11010.
(3) 8-Amino-7-oxononanoate => 7,8-Diaminononanoate. S-Adenosyl-L-methionine + 8-Amino-7-oxononanoate <=> S-Adenosyl-4-methylthio-2-oxobutanoate + 7,8-Diaminononanoate (R03231, EC 2.6.1.62). Catalysed by adenosylmethionine---8-amino-7-oxononanoate aminotransferase: BUW96_11005.
(4) 7,8-Diaminononanoate => Dethiobiotin. ATP + 7,8-Diaminononanoate + CO2 <=> ADP + Orthophosphate + Dethiobiotin (R03182, EC 6.3.3.3). Catalysed by dethiobiotin synthetase: BUW96_11020.
(5) Dethiobiotin => Biotin. Dethiobiotin + Sulfur donor + 2 S-Adenosyl-L-methionine + 2 e- + 2 H+ <=> Biotin + 2 L-Methionine + 2 5'-Deoxyadenosine (R01078, EC 2.8.1.6). Catalysed by biotin synthase: BUW96_14615.

Adenine ribonucleotide biosynthesis, IMP => ADP,ATP (module M00049, complete in this genome):
(1) IMP => N6-(1,2-Dicarboxyethyl)-AMP. GTP + IMP + L-Aspartate <=> GDP + Orthophosphate + N6-(1,2-Dicarboxyethyl)-AMP (R01135, EC 6.3.4.4). Catalysed by adenylosuccinate synthase: BUW96_01285.
(2) N6-(1,2-Dicarboxyethyl)-AMP => AMP. N6-(1,2-Dicarboxyethyl)-AMP <=> Fumarate + AMP (R01083, EC 4.3.2.2). Catalysed by adenylosuccinate lyase: BUW96_00320.
(3) AMP => ADP. ATP + AMP <=> 2 ADP (R00127, EC 2.7.4.3). Catalysed by adenylate kinase: BUW96_09985.
(4) ADP => ATP. ATP + NDP <=> ADP + Nucleoside triphosphate (R00331, EC 2.7.4.6). Catalysed by nucleoside-diphosphate kinase: BUW96_01215.

Lipoic acid biosynthesis, plants and bacteria, octanoyl-ACP => dihydrolipoyl-E2/H (module M00881, complete in this genome):
(1) Octanoyl-[acp] => [Lipoyl-carrier protein E2]-N6-octanoyl-L-lysine. Octanoyl-[acp] + Lipoyl-carrier protein E2 <=> [Lipoyl-carrier protein E2]-N6-octanoyl-L-lysine + Acyl-carrier protein (R12427, EC 2.3.1.181). Catalysed by lipoyl(octanoyl) transferase: BUW96_24605.
(2) [Lipoyl-carrier protein E2]-N6-octanoyl-L-lysine => Enzyme N6-(dihydrolipoyl)lysine. [Lipoyl-carrier protein E2]-N6-octanoyl-L-lysine + [Fe-S] cluster scaffold protein carrying a [4Fe-4S]2+ cluster + 2 S-Adenosyl-L-methionine + 2 Reduced [2Fe-2S] ferredoxin + 8 H+ <=> Enzyme N6-(dihydrolipoyl)lysine + [Fe-S] cluster scaffold protein + 2 Hydrogen sulfide + 4 Fe2+ + 2 L-Methionine + 2 5'-Deoxyadenosine + 2 Oxidized [2Fe-2S] ferredoxin (R12423, EC 2.8.1.8). Catalysed by lipoyl synthase: BUW96_24590.
(3) From the substrate of step 1: Octanoyl-[acp] => [Glycine cleavage system H]-N6-octanoyl-L-lysine. Octanoyl-[acp] + Glycine cleavage system H <=> [Glycine cleavage system H]-N6-octanoyl-L-lysine + Acyl-carrier protein (R12428, EC 2.3.1.181). Catalysed by lipoyl(octanoyl) transferase: BUW96_24605.
(4) [Glycine cleavage system H]-N6-octanoyl-L-lysine => Dihydrolipoylprotein. [Glycine cleavage system H]-N6-octanoyl-L-lysine + [Fe-S] cluster scaffold protein carrying a [4Fe-4S]2+ cluster + 2 S-Adenosyl-L-methionine + 2 Reduced [2Fe-2S] ferredoxin + 8 H+ <=> Dihydrolipoylprotein + [Fe-S] cluster scaffold protein + 2 Hydrogen sulfide + 4 Fe2+ + 2 L-Methionine + 2 5'-Deoxyadenosine + 2 Oxidized [2Fe-2S] ferredoxin (R12424, EC 2.8.1.8). Catalysed by lipoyl synthase: BUW96_24590.

Glutathione biosynthesis, glutamate => glutathione (module M00118, complete in this genome):
(1) L-Glutamate => gamma-L-Glutamyl-L-cysteine. ATP + L-Glutamate + L-Cysteine <=> ADP + Orthophosphate + gamma-L-Glutamyl-L-cysteine (R00894, EC 6.3.2.2). Catalysed by glutamate---cysteine ligase: BUW96_27985.
(2) gamma-L-Glutamyl-L-cysteine => Glutathione. ATP + gamma-L-Glutamyl-L-cysteine + Glycine <=> ADP + Orthophosphate + Glutathione (R00497, EC 6.3.2.3). Catalysed by glutathione synthase: BUW96_01705.

Riboflavin biosynthesis, plants and bacteria, GTP => riboflavin/FMN/FAD (module M00125, partly present):
(1) GTP => 2,5-Diamino-6-(5-phospho-D-ribosylamino)pyrimidin-4(3H)-one. GTP + 4 H2O <=> Formate + 2,5-Diamino-6-(5-phospho-D-ribosylamino)pyrimidin-4(3H)-one + 2 Orthophosphate (R00425, EC 3.5.4.25). Catalysed by 3,4-dihydroxy 2-butanone 4-phosphate synthase / GTP cyclohydrolase II: BUW96_16445.
(2) 2,5-Diamino-6-(5-phospho-D-ribosylamino)pyrimidin-4(3H)-one => 5-Amino-6-(5'-phosphoribosylamino)uracil. 2,5-Diamino-6-(5-phospho-D-ribosylamino)pyrimidin-4(3H)-one + H2O <=> 5-Amino-6-(5'-phosphoribosylamino)uracil + Ammonia (R03459, EC 3.5.4.26). Catalysed by diaminohydroxyphosphoribosylaminopyrimidine deaminase / 5-amino-6-(5-phosphoribosylamino)uracil reductase: BUW96_22435.
(3) 5-Amino-6-(5'-phosphoribosylamino)uracil => 5-Amino-6-(5'-phospho-D-ribitylamino)uracil. 5-Amino-6-(5'-phospho-D-ribitylamino)uracil + NADP+ <=> 5-Amino-6-(5'-phosphoribosylamino)uracil + NADPH + H+ (R03458, EC 1.1.1.193). Catalysed by diaminohydroxyphosphoribosylaminopyrimidine deaminase / 5-amino-6-(5-phosphoribosylamino)uracil reductase: BUW96_22435.
(4) 5-Amino-6-(5'-phospho-D-ribitylamino)uracil => 5-Amino-6-(1-D-ribitylamino)uracil. Reaction R07280. No gene is listed for this step.
(5) New starting compound: D-Ribulose 5-phosphate => L-3,4-Dihydroxybutan-2-one 4-phosphate. D-Ribulose 5-phosphate <=> L-3,4-Dihydroxybutan-2-one 4-phosphate + Formate (R07281, EC 4.1.99.12). Catalysed by 3,4-dihydroxy 2-butanone 4-phosphate synthase: BUW96_26020; 3,4-dihydroxy 2-butanone 4-phosphate synthase / GTP cyclohydrolase II: BUW96_16445.
(6) 5-Amino-6-(1-D-ribitylamino)uracil + L-3,4-Dihydroxybutan-2-one 4-phosphate => 6,7-Dimethyl-8-(D-ribityl)lumazine. 5-Amino-6-(1-D-ribitylamino)uracil + L-3,4-Dihydroxybutan-2-one 4-phosphate <=> 6,7-Dimethyl-8-(D-ribityl)lumazine + 2 H2O + Orthophosphate (R04457, EC 2.5.1.78). Catalysed by 6,7-dimethyl-8-ribityllumazine synthase: BUW96_16440.
(7) 6,7-Dimethyl-8-(D-ribityl)lumazine => Riboflavin. 2 6,7-Dimethyl-8-(D-ribityl)lumazine <=> Riboflavin + 5-Amino-6-(1-D-ribitylamino)uracil (R00066, EC 2.5.1.9). Catalysed by riboflavin synthase: BUW96_03160.
(8) Riboflavin => FMN. ATP + Riboflavin <=> ADP + FMN (R00549, EC 2.7.1.26). Catalysed by riboflavin kinase / FMN adenylyltransferase: BUW96_09660.
(9) FMN => FAD. ATP + FMN <=> Diphosphate + FAD (R00161, EC 2.7.7.2). Catalysed by riboflavin kinase / FMN adenylyltransferase: BUW96_09660.

Ubiquinone biosynthesis, prokaryotes, chorismate (+ polyprenyl-PP) => ubiquinol (module M00117, partly present):
(1) Chorismate <=> 4-Hydroxybenzoate. Reaction R01302. No gene is listed for this step.
(2) 4-Hydroxybenzoate + all-trans-Polyprenyl diphosphate => 4-Hydroxy-3-polyprenylbenzoate. all-trans-Polyprenyl diphosphate + 4-Hydroxybenzoate <=> 4-Hydroxy-3-polyprenylbenzoate + Diphosphate (R05000, EC 2.5.1.39). Catalysed by 4-hydroxybenzoate polyprenyltransferase: BUW96_24925.
(3) 4-Hydroxy-3-polyprenylbenzoate => 2-Polyprenylphenol. 2-Polyprenylphenol + CO2 <=> 4-Hydroxy-3-polyprenylbenzoate (R04985, EC 4.1.1.98). Catalysed by 4-hydroxy-3-polyprenylbenzoate decarboxylase: BUW96_14415; flavin prenyltransferase: BUW96_23220.
(4) 2-Polyprenylphenol => 2-Polyprenyl-6-hydroxyphenol. 2-Polyprenylphenol + NADPH + H+ + Oxygen <=> 2-Polyprenyl-6-hydroxyphenol + NADP+ + H2O (R08768, EC 1.14.13.240). Catalysed by 2-polyprenylphenol 6-hydroxylase: BUW96_27500.
(5) 2-Polyprenyl-6-hydroxyphenol => 2-Polyprenyl-6-methoxyphenol. 2-Polyprenyl-6-hydroxyphenol + S-Adenosyl-L-methionine <=> 2-Polyprenyl-6-methoxyphenol + S-Adenosyl-L-homocysteine (R08769, EC 2.1.1.222). Catalysed by 2-polyprenyl-6-hydroxyphenyl methylase / 3-demethylubiquinone-9 3-methyltransferase: BUW96_17835.
(6) 2-Polyprenyl-6-methoxyphenol => 2-Methoxy-6-all-trans-polyprenyl-1,4-benzoquinol. 2-Polyprenyl-6-methoxyphenol + Oxygen <=> 2-Methoxy-6-all-trans-polyprenyl-1,4-benzoquinol + H2O (R12658, EC 1.14.13.-). Catalysed by 2-octaprenyl-6-methoxyphenol hydroxylase: BUW96_20745.
(7) 2-Methoxy-6-all-trans-polyprenyl-1,4-benzoquinol => 5-Methoxy-2-methyl-3-(all-trans-polyprenyl)benzene-1,4-diol. S-Adenosyl-L-methionine + 2-Methoxy-6-all-trans-polyprenyl-1,4-benzoquinol <=> S-Adenosyl-L-homocysteine + 5-Methoxy-2-methyl-3-(all-trans-polyprenyl)benzene-1,4-diol (R09737, EC 2.1.1.201). Catalysed by demethylmenaquinone methyltransferase / 2-methoxy-6-polyprenyl-1,4-benzoquinol methylase: BUW96_28125.
(8) 5-Methoxy-2-methyl-3-(all-trans-polyprenyl)benzene-1,4-diol => 3-Demethylubiquinol. 5-Methoxy-2-methyl-3-(all-trans-polyprenyl)benzene-1,4-diol + Reduced acceptor + Oxygen <=> 3-Demethylubiquinol + Acceptor + H2O (R12067, EC 1.14.99.60). Catalysed by 3-demethoxyubiquinol 3-hydroxylase: BUW96_16795.
(9) 3-Demethylubiquinol => Ubiquinol. S-Adenosyl-L-methionine + 3-Demethylubiquinol <=> S-Adenosyl-L-homocysteine + Ubiquinol (R12657, EC 2.1.1.64). Catalysed by 2-polyprenyl-6-hydroxyphenyl methylase / 3-demethylubiquinone-9 3-methyltransferase: BUW96_17835.

Tetrahydrofolate biosynthesis, mediated by ribA and trpF, GTP => THF (module M00840, partly present):
(1) GTP => 2,5-Diamino-6-(5-phospho-D-ribosylamino)pyrimidin-4(3H)-one. Reaction R00425 (BUW96_16445), as in step 1 of module M00125.
(2) 2,5-Diamino-6-(5-phospho-D-ribosylamino)pyrimidin-4(3H)-one => Dihydroneopterin phosphate. Reaction R11072. No gene is listed for this step.
(3) Dihydroneopterin phosphate => 7,8-Dihydroneopterin. Reaction R04621. No gene is listed for this step.
(4) 7,8-Dihydroneopterin => 6-(Hydroxymethyl)-7,8-dihydropterin. 7,8-Dihydroneopterin <=> Glycolaldehyde + 6-(Hydroxymethyl)-7,8-dihydropterin (R03504, EC 4.1.2.25). Catalysed by 7,8-dihydroneopterin aldolase/epimerase/oxygenase: BUW96_27520.
(5) 6-(Hydroxymethyl)-7,8-dihydropterin => 6-Hydroxymethyl-7,8-dihydropterin diphosphate. ATP + 6-(Hydroxymethyl)-7,8-dihydropterin <=> AMP + 6-Hydroxymethyl-7,8-dihydropterin diphosphate (R03503, EC 2.7.6.3). Catalysed by 2-amino-4-hydroxy-6-hydroxymethyldihydropteridine diphosphokinase: BUW96_21175.
(6) From the product of step 4: 6-(Hydroxymethyl)-7,8-dihydropterin => Dihydropteroate. 6-(Hydroxymethyl)-7,8-dihydropterin + 4-Aminobenzoate <=> Dihydropteroate + H2O (R03066, EC 2.5.1.15). Catalysed by dihydropteroate synthase: BUW96_13695.
